# Degradation of aromatic compounds - Brevibacterium sp. CS2
KEGG pathway bri01220
Organism: Brevibacterium sp. CS2 (Prokaryotes > Bacteria > Actinomycetota > Brevibacterium)
Genes are placed on KEGG's reference pathway by orthology. The organism may not use every step.
Class: Pathway map

Microorganisms are known to be capable of degrading diverse chemical substances including man-made chemicals in the environment that are mostly aromatic compounds. This diagram illustrates combination patterns of reaction modules for biodegradation of aromatic compounds, consisting of three main types of ring dihydroxylation modules, followed by meta- or ortho-cleavage modules, together with an optional preprocessing module for converting methyl group to carboxyl group on the aromatic ring.

Reactions
  Catechol => 2-Hydroxymuconate semialdehyde. Catechol + Oxygen <=> 2-Hydroxymuconate semialdehyde (R00816, EC 1.13.11.2). Catalysed by catechol 2,3-dioxygenase: FDF13_04065.
  2-Hydroxy-2,4-pentadienoate => 4-Hydroxy-2-oxopentanoate. 2-Hydroxy-2,4-pentadienoate + H2O <=> 4-Hydroxy-2-oxopentanoate (R02601, EC 4.2.1.80). Catalysed by 2-keto-4-pentenoate hydratase: FDF13_04615, FDF13_10375.
  4-Methylcatechol => 2-Hydroxy-5-methyl-cis,cis-muconic semialdehyde. 4-Methylcatechol + Oxygen <=> 2-Hydroxy-5-methyl-cis,cis-muconic semialdehyde (R05295, EC 1.13.11.2). Catalysed by catechol 2,3-dioxygenase: FDF13_04065.
  trans-Cinnamate => cis-3-(3-Carboxyethenyl)-3,5-cyclohexadiene-1,2-diol. trans-Cinnamate + Oxygen + NADH + H+ <=> cis-3-(3-Carboxyethenyl)-3,5-cyclohexadiene-1,2-diol + NAD+ (R06783, EC 1.14.12.19). Catalysed by 3-phenylpropionate/trans-cinnamate dioxygenase ferredoxin reductase component: FDF13_03720, FDF13_05315; 3-phenylpropionate/trans-cinnamate dioxygenase ferredoxin component: FDF13_11445.
  2-Oxo-2,3-dihydrofuran-5-acetate => 3-Oxoadipate. 2-Oxo-2,3-dihydrofuran-5-acetate + H2O <=> 3-Oxoadipate (R02991, EC 3.1.1.24). Catalysed by 3-oxoadipate enol-lactonase / 4-carboxymuconolactone decarboxylase: FDF13_08985.
  2-Carboxy-2,5-dihydro-5-oxofuran-2-acetate => 2-Oxo-2,3-dihydrofuran-5-acetate. 2-Carboxy-2,5-dihydro-5-oxofuran-2-acetate <=> 2-Oxo-2,3-dihydrofuran-5-acetate + CO2 (R03470, EC 4.1.1.44). Catalysed by 3-oxoadipate enol-lactonase / 4-carboxymuconolactone decarboxylase: FDF13_08985.
  2,3-Dihydroxytoluene => 2-Hydroxy-6-keto-2,4-heptadienoate. 2,3-Dihydroxytoluene + Oxygen <=> 2-Hydroxy-6-keto-2,4-heptadienoate (R04089, EC 1.13.11.2). Catalysed by catechol 2,3-dioxygenase: FDF13_04065.
  3-Vinylcatechol => 2-Hydroxy-6-oxoocta-2,4,7-trienoate. 3-Vinylcatechol + Oxygen <=> 2-Hydroxy-6-oxoocta-2,4,7-trienoate (R05404, EC 1.13.11.2). Catalysed by catechol 2,3-dioxygenase: FDF13_04065.
  Phenylpropanoate => cis-3-(Carboxy-ethyl)-3,5-cyclo-hexadiene-1,2-diol. Phenylpropanoate + Oxygen + NADH + H+ <=> cis-3-(Carboxy-ethyl)-3,5-cyclo-hexadiene-1,2-diol + NAD+ (R06782, EC 1.14.12.19). Catalysed by 3-phenylpropionate/trans-cinnamate dioxygenase ferredoxin reductase component: FDF13_03720, FDF13_05315; 3-phenylpropionate/trans-cinnamate dioxygenase ferredoxin component: FDF13_11445.
  1-Hydroxymethylnaphthalene => 1-Naphthaldehyde. 1-Hydroxymethylnaphthalene + NAD+ <=> 1-Naphthaldehyde + NADH + H+ (R06917, EC 1.1.1.1). Catalysed by alcohol dehydrogenase, propanol-preferring: FDF13_02370, FDF13_04895, adhP (FDF13_06840), FDF13_09600, FDF13_14005.
  (2-Naphthyl)methanol => 2-Naphthaldehyde. (2-Naphthyl)methanol + NAD+ <=> 2-Naphthaldehyde + NADH + H+ (R06927, EC 1.1.1.1). Catalysed by alcohol dehydrogenase, propanol-preferring: FDF13_02370, FDF13_04895, adhP, FDF13_09600, FDF13_14005.
